AGORA2 Enterococcus faecium HF50203: Reactions with no subsystem
Organism: Enterococcus faecium HF50203
6 reactions and 6 genes.

1. ATP synthase (four protons for one ATP), EC 3.6.3.14
   ADP [cytosol] + 4 H+ [extracellular space] + phosphate [cytosol] => ATP [cytosol] + H2O [cytosol] + 3 H+ [cytosol]
   Genes: SS9_RS13660 and unknown genes and SS9_RS13665 and SS9_RS13650 and SS9_RS13655 and unknown gene and SS9_RS13670 and unknown gene
   MetaNetX MNXR81785

2. frdo, EC 1.18.1.2
   Reduced ferredoxin + NADP+ => Oxidized ferredoxin + H+ + NADPH  (cytosol)

3. NADH dehydrogenase (menaquinone-8 & 0 protons), EC 1.6.5.3
   H+ + Menaquinone 8 + NADH => Menaquinol 8 + NAD+  (cytosol)
   Genes: SS9_RS15495
   MetaNetX MNXR83428

4. NADH dehydrogenase (ubiquinone-8 ), EC 1.6.5.3
   H+ + NADH + Ubiquinone-8 => NAD+ + Ubiquinol-8  (cytosol)
   Genes: SS9_RS15495
   MetaNetX MNXR83430

5. NADH dehydrogenase (demethylmenaquinone-8 & 0 protons), EC 1.6.5.3
   2-Demethylmenaquinone 8 + H+ + NADH => 2-Demethylmenaquinol 8 + NAD+  (cytosol)
   Genes: SS9_RS15495
   MetaNetX MNXR26765

6. bio1
   0.0079397 10-Formyltetrahydrofolate + 0.0079397 2-Demethylmenaquinone 8 + 0.0079397 5-Methyltetrahydrofolate + 0.0079397 acyl carrier protein + 0.0018061 Peptidoglycan polymer (n subunits) + 0.0079397 Adenosylcobalamin + 0.0018061 Anteisoheptadecanoyllipoteichoic acid (n=24), linked, unsubstituted + 0.0018061 Anteisoheptadecanoyllipoteichoic acid (n=24), linked, N-acetyl-D-glucosamine + 0.0018061 Anteisoheptadecanoyllipoteichoic acid (n=24), linked, D-alanine substituted + 0.0018061 Anteisoheptadecanoyllipoteichoic acid (n=24), linked, glucose substituted + 0.26756 L-alanine + 0.0079397 S-Adenosyl-L-methionine + 0.1934 L-arginine + 0.14833 L-asparagine + 0.14833 L-aspartate + 41.2914 ATP + 0.0079397 calcium(2+) + 0.0079397 Chloride + 0.0085871 cardiolipin (tetraoctadecanoyl, n-C18:0) + 0.0085871 cardiolipin (14-methyl-hexadecanoyl, anteiso-C17) + 0.0085871 cardiolipin (15-methyl-hexadecanoyl, iso-C17) + 0.0079397 CoA + 0.0079397 Co2+ + 0.026124 CTP + 0.0079397 Cu2+ + 0.056954 L-cysteine + 0.016556 dATP + 0.010321 dCTP + 0.010321 dGTP + DNA replication + 0.016556 dTTP + 0.0079397 FAD + 0.0079397 Fe2+ + 0.0079397 Fe3+ + 0.261 L-glutamine + 0.261 L-glutamate + 0.40933 Glycine + 0.0018061 glycerol teichoic acid (n=45), linked, unsubstituted + 0.0018061 glycerol teichoic acid (n=45), linked, D-ala substituted + 0.0018061 glycerol teichoic acid (n=45), linked, glucose substituted + 0.0079397 Reduced glutathione + 0.042403 GTP + 41.257 H+ + 0.081948 L-histidine + 0.0018061 Isoheptadecanoyllipoteichoic acid (n=24), linked, unsubstituted + 0.0018061 Isoheptadecanoyllipoteichoic acid (n=24), linked, N-acetyl-D-glucosamine + 0.0018061 Isoheptadecanoyllipoteichoic acid (n=24), linked, D-alanine substituted + 0.0018061 Isoheptadecanoyllipoteichoic acid (n=24), linked, glucose substituted + 0.27043 L-isoleucine + 0.0079397 potassium + 0.34746 L-leucine + 0.3237 L-lysine + 0.1135 L-methionine + 0.0079397 magnesium + 0.0079397 Mn2+ + 0.0079397 Menaquinone 8 + 0.0079397 NAD+ + 0.0079397 NADP+ + 0.0085871 phosphatidylethanolamine (dioctadecanoyl, n-C18:0) + 0.0085871 Phosphatidylethanolamine (14-methyl-hexadecanoyl, anteiso-C17) + 0.0085871 Phosphatidylethanolamine (15-methyl-hexadecanoyl, iso-C17) + 0.0085871 Phosphatidylglycerol (dioctadecanoyl, n-C18:0) + 0.0085871 Phosphatidylglycerol (14-methyl-hexadecanoyl, anteiso-C17) + 0.0085871 Phosphatidylglycerol (15-methyl-hexadecanoyl, iso-C17) + 0.17619 L-phenylalanine + 0.0079397 Protoheme + 0.16103 L-proline + Protein biosynthesis + 0.0079397 Putrescine + 0.0079397 Pyridoxal 5-phosphate + 0.0079397 Ubiquinone-8 + 0.0079397 Riboflavin + RNA transcription + 0.21675 L-serine + 0.0079397 Siroheme + 0.0079397 sulfate + 0.0079397 Spermidine + 0.0018061 Stearoyllipoteichoic acid (n=24), linked, unsubstituted + 0.0018061 Stearoyllipoteichoic acid (n=24), linked, N-acetyl-D-glucosamine + 0.0018061 Stearoyllipoteichoic acid (n=24), linked, D-alanine substituted + 0.0018061 Stearoyllipoteichoic acid (n=24), linked, glucose substituted + 0.0018061 minor teichoic acid (acetylgalactosamine glucose phosphate, n=30) + 0.0079397 5,6,7,8-Tetrahydrofolate + 0.0079397 Thiamine diphosphate + 0.18684 L-threonine + 0.054496 L-tryptophan + 0.11104 L-tyrosine + 0.0018061 Undecaprenyl diphosphate + 0.028225 UTP + 0.30772 L-valine + 0.0079397 Zinc => 0.0072242 Peptidoglycan polymer (n-1 subunits) + 41.257 ADP + 0.0079397 apoprotein + Produced biomass + 0.0079397 Cobinamide + 0.0079397 5,6-Dimethylbenzimidazole + 45.354 H2O + 41.2491 phosphate + 0.1849 Diphosphate  (cytosol)

Genes: SS9_RS13660, SS9_RS13665, SS9_RS13650, SS9_RS13655, SS9_RS13670, SS9_RS15495